# Inositol phosphate metabolism - Alcaligenes faecalis JQ135
KEGG pathway afq00562
Organism: Alcaligenes faecalis JQ135 (Prokaryotes > Bacteria > Betaproteobacteria > Alcaligenes)
Genes are placed on KEGG's reference pathway by orthology. The organism may not use every step.
Class: Metabolism > Carbohydrate metabolism

Reactions:
- 1D-myo-Inositol 3-phosphate => myo-Inositol. 1D-myo-Inositol 3-phosphate + H2O <=> myo-Inositol + Orthophosphate (R01187, EC 3.1.3.25). Catalysed by myo-inositol-1(or 4)-monophosphatase: AFA_03745, AFA_04525.
- 1-Phosphatidyl-D-myo-inositol => Inositol 1-phosphate. 1-Phosphatidyl-D-myo-inositol + H2O <=> Inositol 1-phosphate + 1,2-Diacyl-sn-glycerol (R03332, EC 3.1.4.3). Catalysed by phospholipase C: AFA_14215.
- Inositol 1-phosphate => myo-Inositol. Inositol 1-phosphate + H2O <=> myo-Inositol + Orthophosphate (R01185, EC 3.1.3.25). Catalysed by myo-inositol-1(or 4)-monophosphatase: AFA_03745, AFA_04525.
- myo-Inositol 4-phosphate => myo-Inositol. myo-Inositol 4-phosphate + H2O <=> myo-Inositol + Orthophosphate (R01186, EC 3.1.3.25). Catalysed by myo-inositol-1(or 4)-monophosphatase: AFA_03745, AFA_04525.
